Biotin metabolism in Staphylococcus aureus M0998
Subsystem of AGORA2 Staphylococcus aureus M0998, a genome-scale metabolic model of Staphylococcus aureus M0998, version 2.01. It holds 4 reactions and 5 genes.

- L-alanine + H+ + Pimeloyl-CoA <=> 8-Amino-7-oxononanoate + CO2 + CoA in the cytosol. 8-amino-7-oxononanoate synthase (EC 2.3.1.47), no gene assigned.
- 8-Amino-7-oxononanoate + S-Adenosyl-L-methionine <=> S-Adenosyl-4-methylthio-2-oxobutanoate + 7,8-Diaminononanoate in the cytosol. adenosylmethionine-8-amino-7-oxononanoate transaminase (EC 2.6.1.62), encoded by 1158705.3.1939.peg.
- Holocarboxylase (biotin covalent bound to Lys residue of apoC) + ATP + Bicarbonate => ADP + Carboxybiotin-carboxyl-carrier protein + H+ + phosphate in the cytosol. biotin-carboxyl-carrier-protein:carbon-dioxide ligase (ADP-forming), encoded by unknown gene and U3W_RS09205 and U3W_RS08860 and U3W_RS09210.
- S-Adenosyl-L-methionine + Dethiobiotin + Sulfur => Biotin + 5-Deoxyadenosine + H+ + L-methionine in the cytosol. Biotin synthase (EC 2.8.1.6), encoded by 1158705.3.1938.peg.